Cardiolipin Biosynthesis CL(12:0/i-19:0/22:0/22:0) (SMP0194715)

Organism: Homo sapiens
Category: Metabolite Pathway / Metabolic

Summary
Cardiolipin (CL) is an important component of the inner mitochondrial membrane where it constitutes about 20% of the total lipid composition. It is essential for the optimal function of numerous enzymes that are involved in mitochondrial energy metabolism (Wikipedia). Cardiolipin biosynthesis occurs mainly in the mitochondria, but there also exists an alternative synthesis route for CDP-diacylglycerol that takes place in the endoplasmic reticulum. This second route may supplement this pathway. All membrane-localized enzymes are coloured dark green in the image. First, dihydroxyacetone phosphate (or glycerone phosphate) from glycolysis is used by the cytosolic enzyme glycerol-3-phosphate dehydrogenase [NAD(+)] to synthesize sn-glycerol 3-phosphate. Second, the mitochondrial outer membrane enzyme glycerol-3-phosphate acyltransferase esterifies an acyl-group to the sn-1 position of sn-glycerol 3-phosphate to form 1-acyl-sn-glycerol 3-phosphate (lysophosphatidic acid or LPA). Third, the enzyme 1-acyl-sn-glycerol-3-phosphate acyltransferase converts LPA into phosphatidic acid (PA or 1,2-diacyl-sn-glycerol 3-phosphate) by esterifying an acyl-group to the sn-2 position of the glycerol backbone. PA is then transferred to the inner mitochondrial membrane to continue cardiolipin synthesis. Fourth, magnesium-dependent phosphatidate cytidylyltransferase catalyzes the conversion of PA into CDP-diacylglycerol. Fifth, CDP-diacylglycerol--glycerol-3-phosphate 3-phosphatidyltransferase synthesizes phosphatidylglycerophosphate (PGP). Sixth, phosphatidylglycerophosphatase and protein-tyrosine phosphatase dephosphorylates PGP to form phosphatidylglycerol (PG). Last, cardiolipin synthase catalyzes the synthesis of cardiolipin by transferring a phosphatidyl group from a second CDP-diacylglycerol to PG. It requires a divalent metal cation cofactor.

Proteins
Glycerol-3-phosphate dehydrogenase [NAD(+)], cytoplasmic (GPD1, P21695); 1-Acyl-sn-glycerol-3-phosphate acyltransferase epsilon (AGPAT5, Q9NUQ2); Phosphatidate cytidylyltransferase 2 (CDS2, O95674); CDP-diacylglycerol--glycerol-3-phosphate 3-phosphatidyltransferase, mitochondrial (PGS1, Q32NB8); Phosphatidylglycerophosphatase and protein-tyrosine phosphatase 1 (PTPMT1, Q8WUK0); Cardiolipin synthase (CRLS1, Q9UJA2); Glycerol-3-phosphate acyltransferase

Genes in the diagram
GPAM

Metabolites
CDP-DG(12:0/i-19:0); CDP-DG(22:0/22:0); Coenzyme A; Cytidine monophosphate; Cytidine triphosphate; Dihydroxyacetone phosphate; Glycerol 3-phosphate; Hydrogen Ion; Isononadecanoyl-CoA; Lauroyl-CoA; LysoPA(12:0/0:0); NAD; NADH; PA(12:0/i-19:0); PG(16:0/16:0); PGP(12:0/i-19:0); Phosphate; Pyrophosphate; Water

Reactions among these elements
1. Dihydroxyacetone phosphate + NADH => Glycerol 3-phosphate + NAD; enzyme: Glycerol-3-phosphate dehydrogenase [NAD(+)], cytoplasmic (GPD1)
2. Lauroyl-CoA + Glycerol 3-phosphate => Coenzyme A + LysoPA(12:0/0:0); enzyme: Glycerol-3-phosphate acyltransferase (GPAM), glycerol-3-phosphate acyltransferase

References
PMID 16678169, PMID 21173190, PMID 22409430, PMID 18238778, PMID 24549054, PMID 7772607, PMID 14702039, PMID 17974005